Cardiolipin Biosynthesis CL(16:1(9Z)/22:5(4Z,7Z,10Z,13Z,16Z)/22:5(7Z,10Z,13Z,16Z,19Z)/22:5(4Z,7Z,10Z,13Z,16Z)) (SMP0027845, PW028722)

Organism: Homo sapiens
Category: Metabolite Pathway / Metabolic

Steps
1. NADH + Dihydroxyacetone phosphate + Hydrogen Ion => NAD + Glycerol 3-phosphate; catalyst: Glycerol-3-phosphate dehydrogenase [NAD(+)], cytoplasmic (GPD1)
2. Palmitoleyl-CoA + Glycerol 3-phosphate => Coenzyme A + LPA(16:1(9Z)/0:0); catalyst: Glycerol-3-phosphate acyltransferase 1, mitochondrial (GPAM)
3. Osbondoyl-CoA + LPA(16:1(9Z)/0:0) => PA(16:1(9Z)/22:5(4Z,7Z,10Z,13Z,16Z)) + Coenzyme A; catalyst: 1-acyl-sn-glycerol-3-phosphate acyltransferase epsilon (AGPAT5)
4. PA(16:1(9Z)/22:5(4Z,7Z,10Z,13Z,16Z)) + Cytidine triphosphate => Pyrophosphate + CDP-DG(16:1(9Z)/22:5(4Z,7Z,10Z,13Z,16Z)); catalyst: Phosphatidate cytidylyltransferase 2 (CDS2); EC 2.7.7.41
5. Glycerol 3-phosphate + CDP-DG(16:1(9Z)/22:5(4Z,7Z,10Z,13Z,16Z)) => Cytidine monophosphate + PGP(16:1(9Z)/22:5(4Z,7Z,10Z,13Z,16Z)); catalyst: CDP-diacylglycerol--glycerol-3-phosphate 3-phosphatidyltransferase, mitochondrial (PGS1); EC 2.7.8.5
6. PGP(16:1(9Z)/22:5(4Z,7Z,10Z,13Z,16Z)) + Water => PG(16:1(9Z)/22:5(4Z,7Z,10Z,13Z,16Z)) + Phosphate; catalyst: Phosphatidylglycerophosphatase and protein-tyrosine phosphatase 1 (PTPMT1)
7. CDP-DG(22:5(7Z,10Z,13Z,16Z,19Z)/22:5(4Z,7Z,10Z,13Z,16Z)) + PG(16:1(9Z)/22:5(4Z,7Z,10Z,13Z,16Z)) => Cytidine monophosphate + CL(16:1(9Z)/22:5(4Z,7Z,10Z,13Z,16Z)/22:5(7Z,10Z,13Z,16Z,19Z)/22:5(4Z,7Z,10Z,13Z,16Z)); catalyst: Cardiolipin synthase (CRLS1)

Linked pathways
Glycolysis via Dihydroxyacetone phosphate

Proteins
Phosphatidate cytidylyltransferase 2 (CDS2, O95674); Cardiolipin synthase (CRLS1, Q9UJA2); CDP-diacylglycerol--glycerol-3-phosphate 3-phosphatidyltransferase, mitochondrial (PGS1, Q32NB8); Glycerol-3-phosphate acyltransferase 1, mitochondrial (GPAM, Q9HCL2); Glycerol-3-phosphate dehydrogenase [NAD(+)], cytoplasmic (GPD1, P21695); Phosphatidylglycerophosphatase and protein-tyrosine phosphatase 1 (PTPMT1, Q8WUK0); 1-acyl-sn-glycerol-3-phosphate acyltransferase epsilon (AGPAT5, Q9NUQ2)

Metabolites
CDP-DG(16:1(9Z)/22:5(4Z,7Z,10Z,13Z,16Z)); CDP-DG(22:5(7Z,10Z,13Z,16Z,19Z)/22:5(4Z,7Z,10Z,13Z,16Z)); CL(16:1(9Z)/22:5(4Z,7Z,10Z,13Z,16Z)/22:5(7Z,10Z,13Z,16Z,19Z)/22:5(4Z,7Z,10Z,13Z,16Z)); Coenzyme A; Cytidine monophosphate; Cytidine triphosphate; Dihydroxyacetone phosphate; Glycerol 3-phosphate; Hydrogen Ion; LPA(16:1(9Z)/0:0); NAD; NADH; Osbondoyl-CoA; PA(16:1(9Z)/22:5(4Z,7Z,10Z,13Z,16Z)); PG(16:1(9Z)/22:5(4Z,7Z,10Z,13Z,16Z)); PGP(16:1(9Z)/22:5(4Z,7Z,10Z,13Z,16Z)); Palmitoleyl-CoA; Phosphate; Pyrophosphate; Water

Summary
Cardiolipin (CL) is an important component of the inner mitochondrial membrane where it constitutes about 20% of the total lipid composition. It is essential for the optimal function of numerous enzymes that are involved in mitochondrial energy metabolism. (Wikipedia) Cardiolipin biosynthesis occurs mainly in the mitochondria, but there also exists an alternative synthesis route for CDP-diacylglycerol that takes place in the endoplasmic reticulum. This second route may supplement this pathway. All membrane-localized enzymes are coloured dark green in the image. First, dihydroxyacetone phosphate (or glycerone phosphate) from glycolysis is used by the cytosolic enzyme glycerol-3-phosphate dehydrogenase [NAD(+)] to synthesize sn-glycerol 3-phosphate. Second, the mitochondrial outer membrane enzyme glycerol-3-phosphate acyltransferase esterifies an acyl-group to the sn-1 position of sn-glycerol 3-phosphate to form 1-acyl-sn-glycerol 3-phosphate (lysophosphatidic acid or LPA). Third, the enzyme 1-acyl-sn-glycerol-3-phosphate acyltransferase converts LPA into phosphatidic acid (PA or 1,2-diacyl-sn-glycerol 3-phosphate) by esterifying an acyl-group to the sn-2 position of the glycerol backbone. PA is then transferred to the inner mitochondrial membrane to continue cardiolipin synthesis. Fourth, magnesium-dependent phosphatidate cytidylyltransferase catalyzes the conversion of PA into CDP-diacylglycerol. Fifth, CDP-diacylglycerol--glycerol-3-phosphate 3-phosphatidyltransferase synthesizes phosphatidylglycerophosphate (PGP). Sixth, phosphatidylglycerophosphatase and protein-tyrosine phosphatase dephosphorylates PGP to form phosphatidylglycerol (PG). Last, cardiolipin synthase catalyzes the synthesis of cardiolipin by transferring a phosphatidyl group from a second CDP-diacylglycerol to PG. It requires a divalent metal cation cofactor.

References
PMID 16678169, PMID 21173190, PMID 22409430, PMID 18238778, PMID 16460752, PMID 24549054, PMID 7772607, PMID 14702039, PMID 17974005